Cardiolipin Biosynthesis CL(13:0/13:0/18:0/23:0) (SMP0303160)

Organism: Mus musculus
Category: Metabolite Pathway / Metabolic

Summary:
Cardiolipin (CL) is an important component of the inner mitochondrial membrane where it constitutes about 20% of the total lipid composition. It is essential for the optimal function of numerous enzymes that are involved in mitochondrial energy metabolism (Wikipedia). Cardiolipin biosynthesis occurs mainly in the mitochondria, but there also exists an alternative synthesis route for CDP-diacylglycerol that takes place in the endoplasmic reticulum. This second route may supplement this pathway. All membrane-localized enzymes are coloured dark green in the image. First, dihydroxyacetone phosphate (or glycerone phosphate) from glycolysis is used by the cytosolic enzyme glycerol-3-phosphate dehydrogenase [NAD(+)] to synthesize sn-glycerol 3-phosphate. Second, the mitochondrial outer membrane enzyme glycerol-3-phosphate acyltransferase esterifies an acyl-group to the sn-1 position of sn-glycerol 3-phosphate to form 1-acyl-sn-glycerol 3-phosphate (lysophosphatidic acid or LPA). Third, the enzyme 1-acyl-sn-glycerol-3-phosphate acyltransferase converts LPA into phosphatidic acid (PA or 1,2-diacyl-sn-glycerol 3-phosphate) by esterifying an acyl-group to the sn-2 position of the glycerol backbone. PA is then transferred to the inner mitochondrial membrane to continue cardiolipin synthesis. Fourth, magnesium-dependent phosphatidate cytidylyltransferase catalyzes the conversion of PA into CDP-diacylglycerol. Fifth, CDP-diacylglycerol--glycerol-3-phosphate 3-phosphatidyltransferase synthesizes phosphatidylglycerophosphate (PGP). Sixth, phosphatidylglycerophosphatase and protein-tyrosine phosphatase dephosphorylates PGP to form phosphatidylglycerol (PG). Last, cardiolipin synthase catalyzes the synthesis of cardiolipin by transferring a phosphatidyl group from a second CDP-diacylglycerol to PG. It requires a divalent metal cation cofactor.

References:
PMID 3027100, PMID 3755721, PMID 3015943, PMID 1721057, PMID 16682971, PMID 16141072